Transport, Inner Membrane in an organism or community that the file does not name (part 1 of 2)
Subsystem of SRR9220376.asm1 (Gibbons-Lab/2021_microbiome_course_data), a genome-scale metabolic model of an organism or community that the file does not name. It holds 200 reactions and 96 genes.
The model file names no subsystems; reactions are grouped by the subsystem or pathway that their identifiers have in BiGG, VMH, KEGG or MetaCyc, so a group may be only a fragment of its pathway.

1. 1,2 diacylglycerol transport via flipping (periplasm to cytoplasm, n-C14:0)
   1,2-Diacyl-sn-glycerol (ditetradecanoyl, n-C14:0) [periplasm] -> 1,2-Diacyl-sn-glycerol (ditetradecanoyl, n-C14:0) [cytosol]
   MetaNetX MNXR94676

2. 1,2 diacylglycerol transport via flipping (periplasm to cytoplasm, n-C14:1)
   1,2-Diacyl-sn-glycerol (ditetradec-7-enoyl, n-C14:1) [periplasm] -> 1,2-Diacyl-sn-glycerol (ditetradec-7-enoyl, n-C14:1) [cytosol]
   MetaNetX MNXR94677

3. 1,2 diacylglycerol transport via flipping (periplasm to cytoplasm, n-C16:0)
   1,2-Diacyl-sn-glycerol (dihexadecanoyl, n-C16:0) [periplasm] -> 1,2-Diacyl-sn-glycerol (dihexadecanoyl, n-C16:0) [cytosol]
   MetaNetX MNXR94678

4. 1,2 diacylglycerol transport via flipping (periplasm to cytoplasm, n-C16:1)
   1,2-Diacyl-sn-glycerol (dihexadec-9-enoyl, n-C16:1) [periplasm] -> 1,2-Diacyl-sn-glycerol (dihexadec-9-enoyl, n-C16:1) [cytosol]
   MetaNetX MNXR94679

5. 1,2 diacylglycerol transport via flipping (periplasm to cytoplasm, n-C18:0)
   1,2-Diacyl-sn-glycerol (dioctadecanoyl, n-C18:0) [periplasm] -> 1,2-Diacyl-sn-glycerol (dioctadecanoyl, n-C18:0) [cytosol]
   MetaNetX MNXR94680

6. 1,2 diacylglycerol transport via flipping (periplasm to cytoplasm, n-C18:1)
   1,2-Diacyl-sn-glycerol (dioctadec-11-enoyl, n-C18:1) [periplasm] -> 1,2-Diacyl-sn-glycerol (dioctadec-11-enoyl, n-C18:1) [cytosol]
   MetaNetX MNXR94681

7. 2 5 diketo D gluconate transport via proton symport  reversible  periplasm
   2,5-diketo-D-gluconate [periplasm] + H+ [periplasm] -> 2,5-diketo-D-gluconate [cytosol] + H+ [cytosol]

8. 2-Acyl-sn-glycero-3-phosphoethanolamine (n-C12:0) transporter via facilitated diffusion (periplasm)
   2-Acyl-sn-glycero-3-phosphoethanolamine (n-C12:0) [periplasm] -> 2-Acyl-sn-glycero-3-phosphoethanolamine (n-C12:0) [cytosol]
   MetaNetX MNXR94750

9. 2-Acyl-sn-glycero-3-phosphoethanolamine (n-C14:0) transporter via facilitated diffusion (periplasm)
   2-Acyl-sn-glycero-3-phosphoethanolamine (n-C14:0) [periplasm] -> 2-Acyl-sn-glycero-3-phosphoethanolamine (n-C14:0) [cytosol]
   MetaNetX MNXR94751

10. 2-Acyl-sn-glycero-3-phosphoethanolamine (n-C14:1) transporter via facilitated diffusion (periplasm)
   2-Acyl-sn-glycero-3-phosphoethanolamine (n-C14:1) [periplasm] -> 2-Acyl-sn-glycero-3-phosphoethanolamine (n-C14:1) [cytosol]
   MetaNetX MNXR94752

11. 2-Acyl-sn-glycero-3-phosphoethanolamine (n-C16:0) transporter via facilitated diffusion (periplasm)
   2-Acyl-sn-glycero-3-phosphoethanolamine (n-C16:0) [periplasm] -> 2-Acyl-sn-glycero-3-phosphoethanolamine (n-C16:0) [cytosol]
   MetaNetX MNXR94753

12. 2-Acyl-sn-glycero-3-phosphoethanolamine (n-C16:1) transporter via facilitated diffusion (periplasm)
   2-Acyl-sn-glycero-3-phosphoethanolamine (n-C16:1) [periplasm] -> 2-Acyl-sn-glycero-3-phosphoethanolamine (n-C16:1) [cytosol]
   MetaNetX MNXR94754

13. 2-Acyl-sn-glycero-3-phosphoethanolamine (n-C18:0) transporter via facilitated diffusion (periplasm)
   2-Acyl-sn-glycero-3-phosphoethanolamine (n-C18:0) [periplasm] -> 2-Acyl-sn-glycero-3-phosphoethanolamine (n-C18:0) [cytosol]
   MetaNetX MNXR94755

14. 2-Acyl-sn-glycero-3-phosphoethanolamine (n-C18:1) transporter via facilitated diffusion (periplasm)
   2-Acyl-sn-glycero-3-phosphoethanolamine (n-C18:1) [periplasm] -> 2-Acyl-sn-glycero-3-phosphoethanolamine (n-C18:1) [cytosol]
   MetaNetX MNXR94756

15. 2-Acyl-sn-glycero-3-phosphoglycerol (n-C12:0) transporter via facilitated diffusion (periplasm)
   2-Acyl-sn-glycero-3-phosphoglycerol (n-C12:0) [periplasm] -> 2-Acyl-sn-glycero-3-phosphoglycerol (n-C12:0) [cytosol]
   MetaNetX MNXR94764

16. 2-Acyl-sn-glycero-3-phosphoglycerol (n-C14:0) transporter via facilitated diffusion (periplasm)
   2-Acyl-sn-glycero-3-phosphoglycerol (n-C14:0) [periplasm] -> 2-Acyl-sn-glycero-3-phosphoglycerol (n-C14:0) [cytosol]
   MetaNetX MNXR94765

17. 2-Acyl-sn-glycero-3-phosphoglycerol (n-C14:1) transporter via facilitated diffusion (periplasm)
   2-Acyl-sn-glycero-3-phosphoglycerol (n-C14:1) [periplasm] -> 2-Acyl-sn-glycero-3-phosphoglycerol (n-C14:1) [cytosol]
   MetaNetX MNXR94766

18. 2-Acyl-sn-glycero-3-phosphoglycerol (n-C16:0) transporter via facilitated diffusion (periplasm)
   2-Acyl-sn-glycero-3-phosphoglycerol (n-C16:0) [periplasm] -> 2-Acyl-sn-glycero-3-phosphoglycerol (n-C16:0) [cytosol]
   MetaNetX MNXR94767

19. 2-Acyl-sn-glycero-3-phosphoglycerol (n-C16:1) transporter via facilitated diffusion (periplasm)
   2-Acyl-sn-glycero-3-phosphoglycerol (n-C16:1) [periplasm] -> 2-Acyl-sn-glycero-3-phosphoglycerol (n-C16:1) [cytosol]
   MetaNetX MNXR94768

20. 2-Acyl-sn-glycero-3-phosphoglycerol (n-C18:0) transporter via facilitated diffusion (periplasm)
   2-Acyl-sn-glycero-3-phosphoglycerol (n-C18:0) [periplasm] -> 2-Acyl-sn-glycero-3-phosphoglycerol (n-C18:0) [cytosol]
   MetaNetX MNXR94769

21. 2-Acyl-sn-glycero-3-phosphoglycerol (n-C18:1) transporter via facilitated diffusion (periplasm)
   2-Acyl-sn-glycero-3-phosphoglycerol (n-C18:1) [periplasm] -> 2-Acyl-sn-glycero-3-phosphoglycerol (n-C18:1) [cytosol]
   MetaNetX MNXR94770

22. 3OXOADPt LPAREN pp RPAREN
   3-Oxoadipate [periplasm] + H+ [periplasm] -> 3-Oxoadipate [cytosol] + H+ [cytosol]
   Genes: k141_10_425
   MetaNetX MNXR94969

23. 3,4DHBZ1t LPAREN pp RPAREN
   3,4-Dihydroxybenzoate [periplasm] + H+ [periplasm] -> 3,4-Dihydroxybenzoate [cytosol] + H+ [cytosol]
   Genes: k141_14_178
   MetaNetX MNXR94984

24. 4 Oxopentanoate transport via Na symport
   4 Oxopentanoate [periplasm] + Sodium [periplasm] -> 4 Oxopentanoate [cytosol] + Sodium [cytosol]

25. 5-Dehydro-D-gluconate transport via proton symport, reversible (periplasm)
   5-Dehydro-D-gluconate [periplasm] + H+ [periplasm] -> 5-Dehydro-D-gluconate [cytosol] + H+ [cytosol]
   Genes: k141_19_35
   Rhea 28819, 28820; MetaNetX MNXR95066

26. 4-aminobutyrate transport in via proton symport (periplasm)
   4-Aminobutanoate [periplasm] + H+ [periplasm] -> 4-Aminobutanoate [cytosol] + H+ [cytosol]
   Genes: k141_19_135
   Rhea 28915, 28916; MetaNetX MNXR94994

27. N-Acetyl-D-glucosamine transport via PEP:Pyr PTS  (periplasm)
   N-Acetyl-D-glucosamine [periplasm] + Phosphoenolpyruvate [cytosol] -> N-Acetyl-D-glucosamine 6-phosphate [cytosol] + Pyruvate [cytosol]
   Genes: k141_19_202 or k141_19_8 or (k141_19_202 and k141_19_8)
   MetaNetX MNXR95253

28. Adenine transport via proton symport (reversible) (periplasm)
   Adenine [periplasm] + H+ [periplasm] -> Adenine [cytosol] + H+ [cytosol]
   Genes: k141_10_279 or k141_19_121
   Rhea 28719, 28720; MetaNetX MNXR95446

29. Adenosine transport in via proton symport (periplasm)
   Adenosine [periplasm] + H+ [periplasm] -> Adenosine [cytosol] + H+ [cytosol]
   Rhea 29987, 29988; MetaNetX MNXR95461

30. 2-oxoglutarate reversible transport via symport (periplasm)
   2-Oxoglutarate [periplasm] + H+ [periplasm] -> 2-Oxoglutarate [cytosol] + H+ [cytosol]
   Genes: k141_10_425
   Rhea 29011, 29012; MetaNetX MNXR95661

31. D-alanyl-D-alanine (DalaDala) transport via ABC system (periplasm)
   D-Alanyl-D-alanine [periplasm] + ATP [cytosol] + H2O [cytosol] -> ADP [cytosol] + D-Alanyl-D-alanine [cytosol] + H+ [cytosol] + Phosphate [cytosol]
   Genes: (k141_10_528 and k141_10_529 and k141_14_186) or (k141_10_528 and k141_14_157 and k141_14_188 and k141_14_189) or (k141_14_157 and k141_14_185 and k141_14_188 and k141_14_189) or (k141_10_528 and k141_14_157 and k141_14_185 and k141_14_188 and k141_14_189) or (k141_10_528 and k141_14_157 and k141_14_188 and k141_14_189 and k141_1_44) or (k141_10_529 and k141_14_157 and k141_14_159 and k141_14_185 and k141_14_189) or (k141_14_157 and k141_14_159 and k141_14_185 and k141_14_188 and k141_14_189)
   MetaNetX MNXR95677

32. L-alanine transport via ABC system (periplasm)
   L-Alanine [periplasm] + ATP [cytosol] + H2O [cytosol] -> ADP [cytosol] + L-Alanine [cytosol] + H+ [cytosol] + Phosphate [cytosol]
   Genes: k141_19_284 and k141_19_285 and k141_19_286 and k141_19_287
   MetaNetX MNXR95703

33. L-alanine transport in via proton symport (periplasm)
   L-Alanine [periplasm] + H+ [periplasm] -> L-Alanine [cytosol] + H+ [cytosol]
   Genes: k141_22_91
   Rhea 29443, 29444; MetaNetX MNXR95704

34. L-arginine transport via ABC system (periplasm), EC 3.6.3.21
   L-Arginine [periplasm] + ATP [cytosol] + H2O [cytosol] -> ADP [cytosol] + L-Arginine [cytosol] + H+ [cytosol] + Phosphate [cytosol]
   Genes: k141_10_361 or k141_10_414 or (k141_10_301 and k141_6_6) or (k141_10_414 and k141_13_8) or (k141_10_414 and k141_6_6) or (k141_10_418 and k141_10_419) or (k141_10_301 and k141_10_414 and k141_6_6) or (k141_10_301 and k141_14_16 and k141_6_7) or (k141_10_302 and k141_10_414 and k141_22_75) or (k141_10_302 and k141_14_16 and k141_6_7) or (k141_10_414 and k141_6_6 and k141_6_8) or (k141_10_417 and k141_10_512 and k141_6_7)
   Rhea 29879, 29880; MetaNetX MNXR95952

35. L lysine transport in via proton symport  periplasm
   L-Arginine [periplasm] + H+ [periplasm] -> L-Arginine [cytosol] + H+ [cytosol]
   Genes: k141_1_131

36. L-aspartate transport via ABC system (periplasm), EC 3.6.3.21
   L-Aspartate [periplasm] + ATP [cytosol] + H2O [cytosol] -> ADP [cytosol] + L-Aspartate [cytosol] + H+ [cytosol] + Phosphate [cytosol]
   Genes: (k141_10_415 and k141_10_417) or (k141_10_417 and k141_10_513) or (k141_10_417 and k141_10_512 and k141_6_7)
   Rhea 29039, 29040; MetaNetX MNXR96103

37. Beta-alanine transport in via proton symport (periplasm)
   Beta-Alanine [periplasm] + H+ [periplasm] -> Beta-Alanine [cytosol] + H+ [cytosol]
   Genes: k141_22_91
   Rhea 29459, 29460; MetaNetX MNXR96212

38. Bicarbonate transport via ABC system (periplasm)
   ATP [cytosol] + H2O [cytosol] + Bicarbonate [periplasm] -> ADP [cytosol] + H+ [cytosol] + Bicarbonate [cytosol] + Phosphate [cytosol]
   Genes: k141_10_274
   MetaNetX MNXR96227

39. Benzyl alcohol transport in via proton symport (periplasm)
   Benzyl alcohol [periplasm] + H+ [periplasm] -> Benzyl alcohol [cytosol] + H+ [cytosol]
   MetaNetX MNXR96360

40. Calcium transport via ABC system (periplasm), EC 3.6.3.8
   ATP [cytosol] + Calcium [periplasm] + H2O [cytosol] -> ADP [cytosol] + Calcium [cytosol] + H+ [cytosol] + Phosphate [cytosol]
   Genes: k141_13_32 or k141_14_195
   Rhea 18105, 18106; MetaNetX MNXR96434

41. L-Cysteinylglycine (Cys-Gly) transport via ABC system (periplasm)
   ATP [cytosol] + Cys Gly [periplasm] + H2O [cytosol] -> ADP [cytosol] + Cys Gly [cytosol] + H+ [cytosol] + Phosphate [cytosol]
   Genes: (k141_10_528 and k141_14_157 and k141_14_188 and k141_14_189) or (k141_14_157 and k141_14_185 and k141_14_188 and k141_14_189) or (k141_10_528 and k141_14_157 and k141_14_185 and k141_14_188 and k141_14_189) or (k141_10_528 and k141_14_157 and k141_14_188 and k141_14_189 and k141_1_44) or (k141_10_529 and k141_14_157 and k141_14_159 and k141_14_185 and k141_14_189) or (k141_14_157 and k141_14_159 and k141_14_185 and k141_14_188 and k141_14_189)
   MetaNetX MNXR96656

42. Choline transport via ABC system (periplasm)
   ATP [cytosol] + Choline [periplasm] + H2O [cytosol] -> ADP [cytosol] + Choline [cytosol] + H+ [cytosol] + Phosphate [cytosol]
   Genes: k141_10_209 or k141_19_302
   Rhea 38715, 38716; MetaNetX MNXR96691

43. Chitobiose transport via PEP:Pyr PTS (periplasm)
   N,N'-diacetylchitobiose [periplasm] + Phosphoenolpyruvate [cytosol] -> Diacetylchitobiose-6-phosphate [cytosol] + Pyruvate [cytosol]
   Genes: k141_19_8
   MetaNetX MNXR138170

44. Citrate proton symport periplasm
   Citrate [periplasm] + H+ [periplasm] -> Citrate [cytosol] + H+ [cytosol]
   Genes: k141_10_425
   Rhea 32123, 32124; MetaNetX MNXR96746

45. Chloramphenicol transport via diffusion  periplasm to cytosol
   Chloramphenicol [periplasm] -> Chloramphenicol [cytosol]

46. CO2 transporter via diffusion (periplasm)
   CO2 [periplasm] <-> CO2 [cytosol]
   Genes: none (spontaneous)
   MetaNetX MNXR96810

47. Creatine transport via proton symport  reversible  periplasm
   Creatine cytosol [periplasm] + H+ [periplasm] -> Creatine cytosol [cytosol] + H+ [cytosol]
   Genes: k141_10_425

48. L-carnitine transport via ABC system (periplasm)
   ATP [cytosol] + L-Carnitine [periplasm] + H2O [cytosol] -> ADP [cytosol] + L-Carnitine [cytosol] + H+ [cytosol] + Phosphate [cytosol]
   Genes: k141_10_507 or k141_11_68 or (k141_0_74 and k141_11_68)
   Rhea 38719, 38720; MetaNetX MNXR96905

49. L-carnitine outward transport (H+ antiport)
   L-Carnitine [periplasm] + H+ [periplasm] -> L-Carnitine [cytosol] + H+ [cytosol]
   Genes: k141_10_425
   MetaNetX MNXR96907

50. Cretinine transport via proton symport  reversible  periplasm
   Creatinine [periplasm] + H+ [periplasm] -> Creatinine [cytosol] + H+ [cytosol]

51. Crotonobetaine transport via ABC system (periplasm)
   ATP [cytosol] + Crotonobetaine [periplasm] + H2O [cytosol] -> ADP [cytosol] + Crotonobetaine [cytosol] + H+ [cytosol] + Phosphate [cytosol]
   Genes: k141_10_507 or k141_11_68 or (k141_0_74 and k141_11_68)
   MetaNetX MNXR96938

52. Cronobetaine outward transport (H+ antiport)
   Crotonobetaine [periplasm] + H+ [periplasm] <-> Crotonobetaine [cytosol] + H+ [cytosol]
   Genes: k141_10_425
   MetaNetX MNXR96939

53. Copper transport via ABC system (periplasm), EC 3.6.3.4
   ATP [cytosol] + Copper [periplasm] + H2O [cytosol] -> ADP [cytosol] + Copper [cytosol] + H+ [cytosol] + Phosphate [cytosol]
   Genes: k141_10_314 or k141_8_7
   Rhea 10376, 10377; MetaNetX MNXR96952

54. Cytidine transport in via proton symport (periplasm)
   Cytidine [periplasm] + H+ [periplasm] -> Cytidine [cytosol] + H+ [cytosol]
   Rhea 29983, 29984; MetaNetX MNXR97044

55. Co transport via diffusion (periplasm to cytosol)
   Carbon monoxide [periplasm] <-> Carbon monoxide [cytosol]
   Genes: none (spontaneous)
   MetaNetX MNXR96863

56. D-alanine transport via ABC peptide transporter
   D-Alanine [periplasm] + ATP [cytosol] + H2O [cytosol] -> ADP [cytosol] + D-Alanine [cytosol] + H+ [cytosol] + Phosphate [cytosol]
   Genes: k141_19_284 and k141_19_285 and k141_19_286 and k141_19_287

57. D-alanine transport in via proton symport (periplasm)
   D-Alanine [periplasm] + H+ [periplasm] -> D-Alanine [cytosol] + H+ [cytosol]
   Genes: k141_22_91
   Rhea 28903, 28904; MetaNetX MNXR97135

58. D-serine transport in via proton symport (periplasm)
   H+ [periplasm] + D-Serine [periplasm] -> H+ [cytosol] + D-Serine [cytosol]
   Genes: k141_22_91
   MetaNetX MNXR97798

59. 1-deoxy-d-xyluose transport
   1-deoxy-D-xylulose [periplasm] + H+ [periplasm] -> 1-deoxy-D-xylulose [cytosol] + H+ [cytosol]
   MetaNetX MNXR97834

60. Ethanolamine transport in via proton symport
   Ethanolamine [periplasm] + H+ [periplasm] -> Ethanolamine [cytosol] + H+ [cytosol]
   Genes: k141_10_520
   MetaNetX MNXR97975

61. Formaldehyde transport via diffusion (periplasm)
   Formaldehyde [periplasm] <-> Formaldehyde [cytosol]
   Genes: none (spontaneous)
   MetaNetX MNXR99238

62. Enterochelin transport2 via ABC system periplasm
   ATP [cytosol] + Enterochelin [cytosol] + H2O [cytosol] -> ADP [cytosol] + Enterochelin [periplasm] + H+ [cytosol] + Phosphate [cytosol]
   Genes: k141_0_20
   MetaNetX MNXR99542

63. Fructose transport via PEP:Pyr PTS (f6p generating) (periplasm)
   D-Fructose [periplasm] + Phosphoenolpyruvate [cytosol] -> D-Fructose 6-phosphate [cytosol] + Pyruvate [cytosol]
   Genes: k141_19_8
   MetaNetX MNXR99662

64. D-fructose transport via PEP:Pyr PTS (periplasm)
   D-Fructose [periplasm] + Phosphoenolpyruvate [cytosol] -> D-Fructose 1-phosphate [cytosol] + Pyruvate [cytosol]
   Genes: k141_19_8
   MetaNetX MNXR99661

65. Sn-glycerol-3-phosphocholine transport via ABC system (periplasm)
   ATP [cytosol] + Sn-Glycero-3-phosphocholine [periplasm] + H2O [cytosol] -> ADP [cytosol] + Sn-Glycero-3-phosphocholine [cytosol] + H+ [cytosol] + Phosphate [cytosol]
   Genes: (k141_0_44 and k141_13_23 and k141_22_5) or (k141_13_23 and k141_18_7 and k141_22_5) or (k141_13_23 and k141_22_5 and k141_8_63)
   MetaNetX MNXR99873

66. Sn-glycerol-3-phosphoethanolamine transport via ABC system (periplasm)
   ATP [cytosol] + Sn-Glycero-3-phosphoethanolamine [periplasm] + H2O [cytosol] -> ADP [cytosol] + Sn-Glycero-3-phosphoethanolamine [cytosol] + H+ [cytosol] + Phosphate [cytosol]
   Genes: (k141_0_44 and k141_13_23 and k141_22_5) or (k141_13_23 and k141_18_7 and k141_22_5) or (k141_13_23 and k141_22_5 and k141_8_63)
   MetaNetX MNXR99883

67. Sn-glycerol-3-phosphoglycerol transport via ABC system (periplasm)
   ATP [cytosol] + Glycerophosphoglycerol [periplasm] + H2O [cytosol] -> ADP [cytosol] + Glycerophosphoglycerol [cytosol] + H+ [cytosol] + Phosphate [cytosol]
   Genes: (k141_0_44 and k141_13_23 and k141_22_5) or (k141_13_23 and k141_18_7 and k141_22_5) or (k141_13_23 and k141_22_5 and k141_8_63)
   MetaNetX MNXR99885

68. Sn-glycerol-3-phosphoethanolamine transport via ABC system (periplasm)
   ATP [cytosol] + Sn-Glycero-3-phospho-1-inositol [periplasm] + H2O [cytosol] -> ADP [cytosol] + Sn-Glycero-3-phospho-1-inositol [cytosol] + H+ [cytosol] + Phosphate [cytosol]
   Genes: (k141_0_44 and k141_13_23 and k141_22_5) or (k141_13_23 and k141_18_7 and k141_22_5) or (k141_13_23 and k141_22_5 and k141_8_63)
   MetaNetX MNXR99887

69. D-galactose transport via ABC system (periplasm), EC 3.6.3.17
   ATP [cytosol] + D-Galactose [periplasm] + H2O [cytosol] -> ADP [cytosol] + D-Galactose [cytosol] + H+ [cytosol] + Phosphate [cytosol]
   Genes: k141_10_406 or (k141_10_404 and k141_10_405 and k141_10_407) or (k141_10_404 and k141_10_405 and k141_10_406 and k141_10_407)
   MetaNetX MNXR100023

70. D-gluconate transport via proton symport, reversible (periplasm)
   D-Gluconate [periplasm] + H+ [periplasm] -> D-Gluconate [cytosol] + H+ [cytosol]
   Genes: k141_19_35
   Rhea 28831, 28832; MetaNetX MNXR100209

71. D-glucose transport via ABC system (periplasm), EC 3.6.3.17
   ATP [cytosol] + D-Glucose [periplasm] + H2O [cytosol] -> ADP [cytosol] + D-Glucose [cytosol] + H+ [cytosol] + Phosphate [cytosol]
   Genes: k141_10_406 or (k141_0_37 and k141_0_43 and k141_13_23 and k141_19_271)
   MetaNetX MNXR100236

72. D-glucose transport via PEP:Pyr PTS (periplasm)
   D-Glucose [periplasm] + Phosphoenolpyruvate [cytosol] -> D-Glucose 6-phosphate [cytosol] + Pyruvate [cytosol]
   Genes: k141_19_8
   MetaNetX MNXR100237

73. L-glutamine transport via ABC system (periplasm), EC 3.6.3.21
   ATP [cytosol] + L-Glutamine [periplasm] + H2O [cytosol] -> ADP [cytosol] + L-Glutamine [cytosol] + H+ [cytosol] + Phosphate [cytosol]
   Genes: (k141_10_417 and k141_10_419) or (k141_10_418 and k141_10_419) or (k141_10_419 and k141_6_6)
   Rhea 29895, 29896; MetaNetX MNXR100258

74. Glutarate reversible transport via symport  periplasm
   Glutarate [periplasm] + H+ [periplasm] -> Glutarate [cytosol] + H+ [cytosol]
   Genes: k141_10_425

75. L-glutamate transport via ABC system (periplasm), EC 3.6.3.21
   ATP [cytosol] + L-Glutamate [periplasm] + H2O [cytosol] -> ADP [cytosol] + L-Glutamate [cytosol] + H+ [cytosol] + Phosphate [cytosol]
   Genes: (k141_10_415 and k141_10_417) or (k141_10_417 and k141_10_513) or (k141_10_417 and k141_10_512 and k141_6_7)
   Rhea 29035, 29036; MetaNetX MNXR100299

76. Glyceraldehyde facilitated diffusion (periplasm)
   D-Glyceraldehyde [periplasm] <-> D-Glyceraldehyde [cytosol]
   Genes: k141_1_20
   MetaNetX MNXR100311

77. Sn-Glycerol 3-phosphate transport via ABC system (periplasm), EC 3.6.3.20
   ATP [cytosol] + Glycerol 3-phosphate [periplasm] + H2O [cytosol] -> ADP [cytosol] + Glycerol 3-phosphate [cytosol] + H+ [cytosol] + Phosphate [cytosol]
   Genes: (k141_0_44 and k141_13_23 and k141_22_5) or (k141_13_23 and k141_18_7 and k141_22_5) or (k141_13_23 and k141_22_5 and k141_8_63)
   Rhea 21668, 21669; MetaNetX MNXR100320

78. Glycerol transport via channel (periplasm)
   Glycerol [cytosol] <-> Glycerol [periplasm]
   Genes: k141_1_20 (can also be spontaneous)
   Rhea 29675, 29676; MetaNetX MNXR100343

79. Guanosine transport in via proton symport (periplasm)
   Guanosine [periplasm] + H+ [periplasm] -> Guanosine [cytosol] + H+ [cytosol]
   MetaNetX MNXR100434

80. Guanine transport in via proton symport (periplasm)
   Guanine [periplasm] + H+ [periplasm] -> Guanine [cytosol] + H+ [cytosol]
   Genes: k141_10_279 or k141_19_121
   MetaNetX MNXR100466

81. Guanine transport via diffusion (periplasm)
   Guanine [periplasm] <-> Guanine [cytosol]
   Genes: k141_19_121
   MetaNetX MNXR100465

82. H2O transport via diffusion (periplasm)
   H2O [periplasm] <-> H2O [cytosol]
   Genes: none (spontaneous)
   Rhea 29667, 29668; MetaNetX MNXR98641

83. Hydrogen transport diffusion (periplasm)
   Hydrogen [periplasm] <-> Hydrogen [cytosol]
   Genes: none (spontaneous)
   MetaNetX MNXR100495

84. Mercury  Hg2  transport via diffusion  periplasm to cytoplasm
   Mercury charged 2 [periplasm] -> Mercury charged 2 [cytosol]

85. L-histidine transport via ABC system (periplasm), EC 3.6.3.21
   ATP [cytosol] + H2O [cytosol] + L-Histidine [periplasm] -> ADP [cytosol] + H+ [cytosol] + L-Histidine [cytosol] + Phosphate [cytosol]
   Genes: k141_10_361 or (k141_10_414 and k141_10_416) or (k141_10_414 and k141_6_6) or (k141_10_301 and k141_10_414 and k141_6_6) or (k141_10_417 and k141_10_512 and k141_6_7) or (k141_19_284 and k141_19_285 and k141_19_286 and k141_19_287)
   Rhea 29891, 29892; MetaNetX MNXR100644

86. L-histidine reversible transport via proton symport (periplasm)
   H+ [periplasm] + L-Histidine [periplasm] -> H+ [cytosol] + L-Histidine [cytosol]
   Genes: k141_22_99
   Rhea 37047, 37048; MetaNetX MNXR100645

87. Hypoxanthine transport in via proton symport (periplasm)
   H+ [periplasm] + Hypoxanthine [periplasm] -> H+ [cytosol] + Hypoxanthine [cytosol]
   Genes: k141_19_121
   MetaNetX MNXR100748

88. Hypoxanthine transport (periplasm)
   Hypoxanthine [periplasm] <-> Hypoxanthine [cytosol]
   Genes: k141_19_121
   MetaNetX MNXR100749

89. L-idonate transport via proton symport, reversible (periplasm), EC 3.6.3
   H+ [periplasm] + L-Idonate [periplasm] -> H+ [cytosol] + L-Idonate [cytosol]
   Genes: k141_19_35
   Rhea 29571, 29572; MetaNetX MNXR100803

90. L-isoleucine transport via ABC system (periplasm)
   ATP [cytosol] + H2O [cytosol] + L-Isoleucine [periplasm] -> ADP [cytosol] + H+ [cytosol] + L-Isoleucine [cytosol] + Phosphate [cytosol]
   Genes: (k141_10_417 and k141_10_512 and k141_6_7) or (k141_19_284 and k141_19_285 and k141_19_286 and k141_19_287)
   Rhea 29819, 29820; MetaNetX MNXR100821

91. L-leucine transport via ABC system (periplasm)
   ATP [cytosol] + H2O [cytosol] + L-Leucine [periplasm] -> ADP [cytosol] + H+ [cytosol] + L-Leucine [cytosol] + Phosphate [cytosol]
   Genes: (k141_10_417 and k141_10_512 and k141_6_7) or (k141_19_284 and k141_19_285 and k141_19_286 and k141_19_287)
   Rhea 29807, 29808; MetaNetX MNXR101054

92. L-lysine transport via ABC system (periplasm), EC 3.6.3.21
   ATP [cytosol] + H2O [cytosol] + L-Lysine [periplasm] -> ADP [cytosol] + H+ [cytosol] + L-Lysine [cytosol] + Phosphate [cytosol]
   Genes: k141_10_361 or k141_10_414 or (k141_10_301 and k141_10_417) or (k141_10_301 and k141_6_6) or (k141_10_414 and k141_6_6) or (k141_10_418 and k141_10_419) or (k141_10_301 and k141_10_414 and k141_6_6) or (k141_10_414 and k141_6_6 and k141_6_8) or (k141_10_301 and k141_10_414 and k141_10_418 and k141_10_510)
   Rhea 29887, 29888; MetaNetX MNXR101265

93. L-lysine transport in via proton symport (periplasm)
   H+ [periplasm] + L-Lysine [periplasm] -> H+ [cytosol] + L-Lysine [cytosol]
   Genes: k141_1_131
   Rhea 28911, 28912; MetaNetX MNXR101266

94. Maltohexaose transport via ABC system (periplasm)
   ATP [cytosol] + H2O [cytosol] + Maltohexaose [periplasm] -> ADP [cytosol] + H+ [cytosol] + Maltohexaose [cytosol] + Phosphate [cytosol]
   Genes: k141_0_25 and k141_13_23
   MetaNetX MNXR101353

95. Maltose transport via ABC system (periplasm), EC 3.6.3.19
   ATP [cytosol] + H2O [cytosol] + Maltose [periplasm] -> ADP [cytosol] + H+ [cytosol] + Maltose [cytosol] + Phosphate [cytosol]
   Genes: k141_0_25 and k141_13_23
   Rhea 22132, 22133; MetaNetX MNXR101362

96. Maltose transport via PEP:Pyr PTS (periplasm)
   Maltose [periplasm] + Phosphoenolpyruvate [cytosol] -> Maltose 6'-phosphate [cytosol] + Pyruvate [cytosol]
   Genes: k141_19_8
   MetaNetX MNXR101363

97. D-mannose transport via PEP:Pyr PTS (periplasm)
   D-Mannose [periplasm] + Phosphoenolpyruvate [cytosol] -> D-Mannose 6-phosphate [cytosol] + Pyruvate [cytosol]
   Genes: k141_19_8
   MetaNetX MNXR101401

98. Methanol reversible transport via diffusion (periplasm)
   Methanol [periplasm] <-> Methanol [cytosol]
   Genes: none (spontaneous)
   Rhea 34871, 34872; MetaNetX MNXR101464

99. D-methionine transport via ABC system (periplasm)
   ATP [cytosol] + H2O [cytosol] + D-Methionine [periplasm] -> ADP [cytosol] + H+ [cytosol] + D-Methionine [cytosol] + Phosphate [cytosol]
   Genes: (k141_10_507 and k141_11_109) or (k141_10_507 and k141_11_107 and k141_11_109)
   Rhea 29767, 29768; MetaNetX MNXR101472

100. L-methionine transport via ABC system (periplasm)
   ATP [cytosol] + H2O [cytosol] + L-Methionine [periplasm] -> ADP [cytosol] + H+ [cytosol] + L-Methionine [cytosol] + Phosphate [cytosol]
   Genes: (k141_10_507 and k141_11_109) or (k141_10_417 and k141_10_512 and k141_6_7) or (k141_10_507 and k141_11_107 and k141_11_109)
   Rhea 29779, 29780; MetaNetX MNXR101489

101. S-methylmethionine permease (periplasm)
   H+ [periplasm] + S-Methyl-L-methionine [periplasm] -> H+ [cytosol] + S-Methyl-L-methionine [cytosol]
   Genes: k141_1_131
   MetaNetX MNXR101658

102. Manganese (Mn+2) transport in via proton symport (periplasm)
   H+ [periplasm] + Manganese [periplasm] -> H+ [cytosol] + Manganese [cytosol]
   Genes: k141_11_22 or k141_8_109
   Rhea 29007, 29008; MetaNetX MNXR101681